Transport, Inner Membrane in an organism or community that the file does not name (part 1 of 2)
Subsystem of SRR9206484.asm1 (Gibbons-Lab/2021_microbiome_course_data), a genome-scale metabolic model of an organism or community that the file does not name. It holds 215 reactions and 64 genes.
The model file names no subsystems; reactions are grouped by the subsystem or pathway that their identifiers have in BiGG, VMH, KEGG or MetaCyc, so a group may be only a fragment of its pathway.

1. 1,2 diacylglycerol transport via flipping (periplasm to cytoplasm, n-C12:0) (12DGR120tipp)
   1,2-Diacyl-sn-glycerol (didodecanoyl, n-C12:0) [periplasm] => 1,2-Diacyl-sn-glycerol (didodecanoyl, n-C12:0) [cytosol]
   MetaNetX MNXR94675

2. 1,2 diacylglycerol transport via flipping (periplasm to cytoplasm, n-C14:0) (12DGR140tipp)
   1,2-Diacyl-sn-glycerol (ditetradecanoyl, n-C14:0) [periplasm] => 1,2-Diacyl-sn-glycerol (ditetradecanoyl, n-C14:0) [cytosol]
   MetaNetX MNXR94676

3. 1,2 diacylglycerol transport via flipping (periplasm to cytoplasm, n-C14:1) (12DGR141tipp)
   1,2-Diacyl-sn-glycerol (ditetradec-7-enoyl, n-C14:1) [periplasm] => 1,2-Diacyl-sn-glycerol (ditetradec-7-enoyl, n-C14:1) [cytosol]
   MetaNetX MNXR94677

4. 1,2 diacylglycerol transport via flipping (periplasm to cytoplasm, n-C16:0) (12DGR160tipp)
   1,2-Diacyl-sn-glycerol (dihexadecanoyl, n-C16:0) [periplasm] => 1,2-Diacyl-sn-glycerol (dihexadecanoyl, n-C16:0) [cytosol]
   MetaNetX MNXR94678

5. 1,2 diacylglycerol transport via flipping (periplasm to cytoplasm, n-C16:1) (12DGR161tipp)
   1,2-Diacyl-sn-glycerol (dihexadec-9-enoyl, n-C16:1) [periplasm] => 1,2-Diacyl-sn-glycerol (dihexadec-9-enoyl, n-C16:1) [cytosol]
   MetaNetX MNXR94679

6. 1,2 diacylglycerol transport via flipping (periplasm to cytoplasm, n-C18:0) (12DGR180tipp)
   1,2-Diacyl-sn-glycerol (dioctadecanoyl, n-C18:0) [periplasm] => 1,2-Diacyl-sn-glycerol (dioctadecanoyl, n-C18:0) [cytosol]
   MetaNetX MNXR94680

7. 1,2 diacylglycerol transport via flipping (periplasm to cytoplasm, n-C18:1) (12DGR181tipp)
   1,2-Diacyl-sn-glycerol (dioctadec-11-enoyl, n-C18:1) [periplasm] => 1,2-Diacyl-sn-glycerol (dioctadec-11-enoyl, n-C18:1) [cytosol]
   MetaNetX MNXR94681

8. 2 5 diketo D gluconate transport via proton symport  reversible  periplasm (25DKGLCNt2rpp)
   2,5-diketo-D-gluconate [periplasm] + H+ [periplasm] => 2,5-diketo-D-gluconate [cytosol] + H+ [cytosol]

9. 2-Acyl-sn-glycero-3-phosphoethanolamine (n-C12:0) transporter via facilitated diffusion (periplasm) (2AGPE120tipp)
   2-Acyl-sn-glycero-3-phosphoethanolamine (n-C12:0) [periplasm] => 2-Acyl-sn-glycero-3-phosphoethanolamine (n-C12:0) [cytosol]
   MetaNetX MNXR94750

10. 2-Acyl-sn-glycero-3-phosphoethanolamine (n-C14:0) transporter via facilitated diffusion (periplasm) (2AGPE140tipp)
   2-Acyl-sn-glycero-3-phosphoethanolamine (n-C14:0) [periplasm] => 2-Acyl-sn-glycero-3-phosphoethanolamine (n-C14:0) [cytosol]
   MetaNetX MNXR94751

11. 2-Acyl-sn-glycero-3-phosphoethanolamine (n-C14:1) transporter via facilitated diffusion (periplasm) (2AGPE141tipp)
   2-Acyl-sn-glycero-3-phosphoethanolamine (n-C14:1) [periplasm] => 2-Acyl-sn-glycero-3-phosphoethanolamine (n-C14:1) [cytosol]
   MetaNetX MNXR94752

12. 2-Acyl-sn-glycero-3-phosphoethanolamine (n-C16:0) transporter via facilitated diffusion (periplasm) (2AGPE160tipp)
   2-Acyl-sn-glycero-3-phosphoethanolamine (n-C16:0) [periplasm] => 2-Acyl-sn-glycero-3-phosphoethanolamine (n-C16:0) [cytosol]
   MetaNetX MNXR94753

13. 2-Acyl-sn-glycero-3-phosphoethanolamine (n-C16:1) transporter via facilitated diffusion (periplasm) (2AGPE161tipp)
   2-Acyl-sn-glycero-3-phosphoethanolamine (n-C16:1) [periplasm] => 2-Acyl-sn-glycero-3-phosphoethanolamine (n-C16:1) [cytosol]
   MetaNetX MNXR94754

14. 2-Acyl-sn-glycero-3-phosphoethanolamine (n-C18:0) transporter via facilitated diffusion (periplasm) (2AGPE180tipp)
   2-Acyl-sn-glycero-3-phosphoethanolamine (n-C18:0) [periplasm] => 2-Acyl-sn-glycero-3-phosphoethanolamine (n-C18:0) [cytosol]
   MetaNetX MNXR94755

15. 2-Acyl-sn-glycero-3-phosphoethanolamine (n-C18:1) transporter via facilitated diffusion (periplasm) (2AGPE181tipp)
   2-Acyl-sn-glycero-3-phosphoethanolamine (n-C18:1) [periplasm] => 2-Acyl-sn-glycero-3-phosphoethanolamine (n-C18:1) [cytosol]
   MetaNetX MNXR94756

16. 2-Acyl-sn-glycero-3-phosphoglycerol (n-C12:0) transporter via facilitated diffusion (periplasm) (2AGPG120tipp)
   2-Acyl-sn-glycero-3-phosphoglycerol (n-C12:0) [periplasm] => 2-Acyl-sn-glycero-3-phosphoglycerol (n-C12:0) [cytosol]
   MetaNetX MNXR94764

17. 2-Acyl-sn-glycero-3-phosphoglycerol (n-C14:1) transporter via facilitated diffusion (periplasm) (2AGPG141tipp)
   2-Acyl-sn-glycero-3-phosphoglycerol (n-C14:1) [periplasm] => 2-Acyl-sn-glycero-3-phosphoglycerol (n-C14:1) [cytosol]
   MetaNetX MNXR94766

18. 2-Acyl-sn-glycero-3-phosphoglycerol (n-C16:1) transporter via facilitated diffusion (periplasm) (2AGPG161tipp)
   2-Acyl-sn-glycero-3-phosphoglycerol (n-C16:1) [periplasm] => 2-Acyl-sn-glycero-3-phosphoglycerol (n-C16:1) [cytosol]
   MetaNetX MNXR94768

19. 2-Acyl-sn-glycero-3-phosphoglycerol (n-C18:1) transporter via facilitated diffusion (periplasm) (2AGPG181tipp)
   2-Acyl-sn-glycero-3-phosphoglycerol (n-C18:1) [periplasm] => 2-Acyl-sn-glycero-3-phosphoglycerol (n-C18:1) [cytosol]
   MetaNetX MNXR94770

20. 2 ketogluconate transporter (2DHGLCNkt_tpp)
   2-Dehydro-D-gluconate [periplasm] + H+ [periplasm] => 2-Dehydro-D-gluconate [cytosol] + H+ [cytosol]
   MetaNetX MNXR94790

21. D Glycerate 2 phosphate phosphate antiporter periplasm (2PGt6pp)
   D-Glycerate 2-phosphate [periplasm] + Phosphate [cytosol] => D-Glycerate 2-phosphate [cytosol] + Phosphate [periplasm]
   Genes: k141_47_19
   MetaNetX MNXR94825

22. 3 Phospho D glycerate phosphate antiporter periplasm (3PGt6pp)
   3-Phospho-D-glycerate [periplasm] + Phosphate [cytosol] => 3-Phospho-D-glycerate [cytosol] + Phosphate [periplasm]
   Genes: k141_47_19
   MetaNetX MNXR94972

23. 4 Oxopentanoate transport via Na symport (4OXPTNtpp)
   4 Oxopentanoate [periplasm] + Sodium [periplasm] => 4 Oxopentanoate [cytosol] + Sodium [cytosol]

24. Acetaldehyde reversible transport (periplasm) (ACALDtpp)
   Acetaldehyde [periplasm] <=> Acetaldehyde [cytosol]
   Genes: none (spontaneous)
   MetaNetX MNXR95212

25. Adenine transport via proton symport (reversible) (periplasm) (ADEt2rpp)
   Adenine [periplasm] + H+ [periplasm] => Adenine [cytosol] + H+ [cytosol]
   Genes: k141_131_18
   Rhea 28719, 28720; MetaNetX MNXR95446

26. Adenosine transport in via proton symport (periplasm) (ADNt2pp)
   Adenosine [periplasm] + H+ [periplasm] => Adenosine [cytosol] + H+ [cytosol]
   Genes: k141_150_44
   Rhea 29987, 29988; MetaNetX MNXR95461

27. D-alanyl-D-alanine (DalaDala) transport via ABC system (periplasm) (ALAALAabcpp)
   D-Alanyl-D-alanine [periplasm] + ATP [cytosol] + H2O [cytosol] => ADP [cytosol] + D-Alanyl-D-alanine [cytosol] + H+ [cytosol] + Phosphate [cytosol]
   Genes: k141_46_5
   MetaNetX MNXR95677

28. L-alanine transport via ABC system (periplasm) (ALAabcpp)
   L-Alanine [periplasm] + ATP [cytosol] + H2O [cytosol] => ADP [cytosol] + L-Alanine [cytosol] + H+ [cytosol] + Phosphate [cytosol]
   Genes: k141_29_106 or k141_95_1 or (k141_150_40 and k141_95_1)
   MetaNetX MNXR95703

29. L-alanine transport in via proton symport (periplasm) (ALAt2pp)
   L-Alanine [periplasm] + H+ [periplasm] => L-Alanine [cytosol] + H+ [cytosol]
   Genes: k141_79_8
   Rhea 29443, 29444; MetaNetX MNXR95704

30. Ampicilin transport  periplasm (APCtpp)
   Ampicillin [periplasm] => Ampicillin [cytosol]

31. L-arginine transport via ABC system (periplasm) (ARGabcpp), EC 3.6.3.21
   L-Arginine [periplasm] + ATP [cytosol] + H2O [cytosol] => ADP [cytosol] + L-Arginine [cytosol] + H+ [cytosol] + Phosphate [cytosol]
   Genes: k141_37_10 or k141_46_5 or k141_82_9
   Rhea 29879, 29880; MetaNetX MNXR95952

32. L-aspartate transport via ABC system (periplasm) (ASPabcpp), EC 3.6.3.21
   L-Aspartate [periplasm] + ATP [cytosol] + H2O [cytosol] => ADP [cytosol] + L-Aspartate [cytosol] + H+ [cytosol] + Phosphate [cytosol]
   Genes: k141_59_71 or k141_82_9 or k141_95_3
   Rhea 29039, 29040; MetaNetX MNXR96103

33. L-aspartate uptake via facillitated diffusion (ASPtpp)
   L-Aspartate [periplasm] <=> L-Aspartate [cytosol]
   Genes: k141_92_84

34. Succinate:aspartate antiporter (periplasm) (SUCASPtpp)
   L-Aspartate [periplasm] + Succinate [cytosol] <=> L-Aspartate [cytosol] + Succinate [periplasm]
   Genes: k141_152_33
   Rhea 29343, 29344; MetaNetX MNXR104611

35. Succinate transport via diffusion in (periplasm) (SUCCt1pp)
   Succinate [periplasm] <=> Succinate [cytosol]
   Genes: k141_92_84

36. Succinate:fumarate antiporter (periplasm) (SUCFUMtpp)
   Fumarate [periplasm] + Succinate [cytosol] <=> Fumarate [cytosol] + Succinate [periplasm]
   Genes: k141_152_33
   Rhea 29323, 29324; MetaNetX MNXR104633

37. Fumarate transport via diffusion in (periplasm) (FUMt1pp)
   Fumarate [periplasm] <=> Fumarate [cytosol]
   Genes: k141_92_84

38. Succintate transport via proton symport (3 H) (periplasm) (SUCCt2_3pp)
   3 H+ [periplasm] + Succinate [periplasm] => 3 H+ [cytosol] + Succinate [cytosol]
   Genes: k141_152_33
   MetaNetX MNXR104621

39. Succinate:malate antiporter (periplasm) (SUCMALtpp)
   L-Malate [periplasm] + Succinate [cytosol] <=> L-Malate [cytosol] + Succinate [periplasm]
   Genes: k141_152_33
   Rhea 29327, 29328; MetaNetX MNXR97456

40. Succinate:D-tartrate antiporter (periplasm) (SUCTARTtpp)
   Succinate [cytosol] + D-tartrate [periplasm] <=> Succinate [periplasm] + D-tartrate [cytosol]
   Genes: k141_152_33
   Rhea 34763, 34764; MetaNetX MNXR104642

41. D Tartrate facilitated transport periplasm (TARTRDtpp)
   D-tartrate [periplasm] <=> D-tartrate [cytosol]
   Genes: k141_58_3
   Rhea 35199, 35200; MetaNetX MNXR104722

42. L-asparate transport via proton symport (3 H) (periplasm) (ASPt2_3pp)
   L-Aspartate [periplasm] + 3 H+ [periplasm] => L-Aspartate [cytosol] + 3 H+ [cytosol]
   Genes: k141_152_33
   MetaNetX MNXR96105

43. Bicarbonate transport via ABC system (periplasm) (BCT1_syn)
   ATP [cytosol] + H2O [cytosol] + Bicarbonate [periplasm] => ADP [cytosol] + H+ [cytosol] + Bicarbonate [cytosol] + Phosphate [cytosol]
   Genes: k141_134_125
   MetaNetX MNXR96227

44. Calcium transport via ABC system (periplasm) (CA2abcpp), EC 3.6.3.8
   ATP [cytosol] + Calcium [periplasm] + H2O [cytosol] => ADP [cytosol] + Calcium [cytosol] + H+ [cytosol] + Phosphate [cytosol]
   Genes: k141_81_20
   Rhea 18105, 18106; MetaNetX MNXR96434

45. Choline transport via ABC system (periplasm) (CHLabcpp)
   ATP [cytosol] + Choline [periplasm] + H2O [cytosol] => ADP [cytosol] + Choline [cytosol] + H+ [cytosol] + Phosphate [cytosol]
   Genes: k141_85_2 or (k141_85_2 and k141_85_3)
   Rhea 38715, 38716; MetaNetX MNXR96691

46. Chloramphenicol transport via diffusion  periplasm to cytosol (CMt2ppi)
   Chloramphenicol [periplasm] => Chloramphenicol [cytosol]

47. CO2 transporter via diffusion (periplasm) (CO2tpp)
   CO2 [periplasm] <=> CO2 [cytosol]
   Genes: none (spontaneous)
   MetaNetX MNXR96810

48. L-carnitine transport via ABC system (periplasm) (CRNabcpp)
   ATP [cytosol] + L-Carnitine [periplasm] + H2O [cytosol] => ADP [cytosol] + L-Carnitine [cytosol] + H+ [cytosol] + Phosphate [cytosol]
   Genes: k141_85_2 or (k141_85_2 and k141_85_3) or (k141_85_2 and k141_85_3 and k141_85_4)
   Rhea 38719, 38720; MetaNetX MNXR96905

49. Crotonobetaine transport via ABC system (periplasm) (CTBTabcpp)
   ATP [cytosol] + Crotonobetaine [periplasm] + H2O [cytosol] => ADP [cytosol] + Crotonobetaine [cytosol] + H+ [cytosol] + Phosphate [cytosol]
   Genes: k141_85_2 and k141_85_3
   MetaNetX MNXR96938

50. Cronobetaine outward transport (H+ antiport) (CTBTt2rpp)
   Crotonobetaine [periplasm] + H+ [periplasm] <=> Crotonobetaine [cytosol] + H+ [cytosol]
   MetaNetX MNXR96939

51. Copper transport via ABC system (periplasm) (CUabcpp), EC 3.6.3.4
   ATP [cytosol] + Copper [periplasm] + H2O [cytosol] => ADP [cytosol] + Copper [cytosol] + H+ [cytosol] + Phosphate [cytosol]
   Genes: k141_66_13 or k141_92_38
   Rhea 10376, 10377; MetaNetX MNXR96952

52. Cytidine transport in via proton symport (periplasm) (CYTDt2pp)
   Cytidine [periplasm] + H+ [periplasm] => Cytidine [cytosol] + H+ [cytosol]
   Genes: k141_150_44
   Rhea 29983, 29984; MetaNetX MNXR97044

53. Co transport via diffusion (periplasm to cytosol) (Cotpp)
   Carbon monoxide [periplasm] <=> Carbon monoxide [cytosol]
   Genes: none (spontaneous)
   MetaNetX MNXR96863

54. Deoxyadenosine transport in via proton symport (periplasm) (DADNt2pp)
   Deoxyadenosine [periplasm] + H+ [periplasm] => Deoxyadenosine [cytosol] + H+ [cytosol]
   Genes: k141_150_44
   Rhea 29979, 29980; MetaNetX MNXR97080

55. D-alanine transport via ABC peptide transporter (DALAabcpp)
   D-Alanine [periplasm] + ATP [cytosol] + H2O [cytosol] => ADP [cytosol] + D-Alanine [cytosol] + H+ [cytosol] + Phosphate [cytosol]
   Genes: k141_53_16

56. D-arabinose transport via proton symport (periplasm) (DARBt2rpp)
   D Arabinose [periplasm] + H+ [periplasm] => D Arabinose [cytosol] + H+ [cytosol]
   Genes: k141_125_126
   MetaNetX MNXR97148

57. Deoxycytidine transport in via proton symport (periplasm) (DCYTt2pp)
   Deoxycytidine [periplasm] + H+ [periplasm] => Deoxycytidine [cytosol] + H+ [cytosol]
   Genes: k141_150_44
   Rhea 29975, 29976; MetaNetX MNXR97209

58. Deoxyguanosine transport in via proton symport (periplasm) (DGSNt2pp)
   Deoxyguanosine [periplasm] + H+ [periplasm] => Deoxyguanosine [cytosol] + H+ [cytosol]
   Genes: k141_150_44
   MetaNetX MNXR97325

59. Deoxyinosine transport in via proton symport (periplasm) (DINSt2pp)
   Deoxyinosine [periplasm] + H+ [periplasm] => Deoxyinosine [cytosol] + H+ [cytosol]
   Genes: k141_150_44
   Rhea 29971, 29972; MetaNetX MNXR97465

60. Deoxyuridine transport in via proton symport (periplasm) (DURIt2pp)
   Deoxyuridine [periplasm] + H+ [periplasm] => Deoxyuridine [cytosol] + H+ [cytosol]
   Genes: k141_150_44
   Rhea 29967, 29968; MetaNetX MNXR97820

61. 1-deoxy-d-xyluose transport (DXYLUDtpp)
   1-deoxy-D-xylulose [periplasm] + H+ [periplasm] => 1-deoxy-D-xylulose [cytosol] + H+ [cytosol]
   MetaNetX MNXR97834

62. Ethanol reversible transport via diffusion (periplasm) (ETOHtrpp)
   Ethanol [periplasm] <=> Ethanol [cytosol]
   Genes: none (spontaneous)
   Rhea 35267, 35268; MetaNetX MNXR97980

63. Fructose-6-phosphate transport via phosphate antiport (periplasm) (F6Pt6_2pp)
   D-Fructose 6-phosphate [periplasm] + 2 Phosphate [cytosol] => D-Fructose 6-phosphate [cytosol] + 2 Phosphate [periplasm]
   Genes: k141_47_19
   MetaNetX MNXR99079

64. Fatty-acid--CoA ligase (pentanoate / valerate transport via vectoral Co-A coupling) (FACOAL50t2pp)
   ATP [cytosol] + CoA [cytosol] + H+ [periplasm] + Pentanoate [periplasm] => AMP [cytosol] + H+ [cytosol] + Diphosphate [cytosol] + Pentanoyl-CoA [cytosol]
   Genes: k141_47_44 or k141_89_16
   MetaNetX MNXR99203

65. Formaldehyde transport via diffusion (periplasm) (FALDtpp)
   Formaldehyde [periplasm] <=> Formaldehyde [cytosol]
   Genes: none (spontaneous)
   MetaNetX MNXR99238

66. Iron (III) transport via ABC system (GTP) (periplasm) (FE3Gabcpp)
   Iron (Fe3+) [periplasm] + GTP [cytosol] + H2O [cytosol] => Iron (Fe3+) [cytosol] + GDP [cytosol] + H+ [cytosol] + Phosphate [cytosol]
   Genes: k141_152_37
   MetaNetX MNXR99513

67. Enterochelin transport2 via ABC system periplasm (FEENTER2tpp)
   ATP [cytosol] + Enterochelin [cytosol] + H2O [cytosol] => ADP [cytosol] + Enterochelin [periplasm] + H+ [cytosol] + Phosphate [cytosol]
   Genes: k141_29_123
   MetaNetX MNXR99542

68. Fumarate transport via proton symport (3 H) (periplasm) (FUMt2_3pp)
   Fumarate [periplasm] + 3 H+ [periplasm] => Fumarate [cytosol] + 3 H+ [cytosol]
   Genes: k141_152_33
   MetaNetX MNXR99712

69. Glucose-6-phosphate transport via phosphate antiport (periplasm) (G6Pt6_2pp)
   D-Glucose 6-phosphate [periplasm] + 2 Phosphate [cytosol] => D-Glucose 6-phosphate [cytosol] + 2 Phosphate [periplasm]
   Genes: k141_47_19
   MetaNetX MNXR99913

70. D-galactarte transport via proton symport, reversible (periplasm) (GALCTt2rpp)
   D-Galactarate [periplasm] + H+ [periplasm] => D-Galactarate [cytosol] + H+ [cytosol]
   Genes: k141_128_4
   MetaNetX MNXR99962

71. D-galactose transport via ABC system (periplasm) (GALabcpp), EC 3.6.3.17
   ATP [cytosol] + D-Galactose [periplasm] + H2O [cytosol] => ADP [cytosol] + D-Galactose [cytosol] + H+ [cytosol] + Phosphate [cytosol]
   Genes: k141_29_106
   MetaNetX MNXR100023

72. D-galactose transport in via proton symport (periplasm) (GALt2pp)
   D-Galactose [periplasm] + H+ [periplasm] => D-Galactose [cytosol] + H+ [cytosol]
   Genes: k141_125_126
   Rhea 29019, 29020; MetaNetX MNXR100026

73. D-Glucosamine 6-phosphate transport via phosphate antiport (periplasm) (GAM6Pt6_2pp)
   D-Glucosamine 6-phosphate [periplasm] + 2 Phosphate [cytosol] => D-Glucosamine 6-phosphate [cytosol] + 2 Phosphate [periplasm]
   Genes: k141_47_19
   MetaNetX MNXR100032

74. D-glucose transport via ABC system (periplasm) (GLCabcpp), EC 3.6.3.17
   ATP [cytosol] + D-Glucose [periplasm] + H2O [cytosol] => ADP [cytosol] + D-Glucose [cytosol] + H+ [cytosol] + Phosphate [cytosol]
   Genes: k141_29_106
   MetaNetX MNXR100236

75. D-glucose transport in via proton symport (periplasm) (GLCt2pp)
   D-Glucose [periplasm] + H+ [periplasm] => D-Glucose [cytosol] + H+ [cytosol]
   Genes: k141_125_126
   MetaNetX MNXR100238

76. L-glutamine transport via ABC system (periplasm) (GLNabcpp), EC 3.6.3.21
   ATP [cytosol] + L-Glutamine [periplasm] + H2O [cytosol] => ADP [cytosol] + L-Glutamine [cytosol] + H+ [cytosol] + Phosphate [cytosol]
   Genes: k141_37_10 or k141_59_71
   Rhea 29895, 29896; MetaNetX MNXR100258

77. 4-aminobutyrate/glutamate antiport (periplasm) (GLUABUTt7pp)
   4-Aminobutanoate [cytosol] + L-Glutamate [periplasm] <=> 4-Aminobutanoate [periplasm] + L-Glutamate [cytosol]
   Genes: k141_134_59
   Rhea 28919, 28920; MetaNetX MNXR100276

78. L-glutamate transport via ABC system (periplasm) (GLUabcpp), EC 3.6.3.21
   ATP [cytosol] + L-Glutamate [periplasm] + H2O [cytosol] => ADP [cytosol] + L-Glutamate [cytosol] + H+ [cytosol] + Phosphate [cytosol]
   Genes: k141_59_71 or k141_82_9 or k141_95_3
   Rhea 29035, 29036; MetaNetX MNXR100299

79. Glyceraldehyde facilitated diffusion (periplasm) (GLYALDtpp)
   D-Glyceraldehyde [periplasm] <=> D-Glyceraldehyde [cytosol]
   Genes: k141_44_60
   MetaNetX MNXR100311

80. Glycerol-3-phosphate : phosphate antiporter (periplasm) (GLYC3Pt6pp)
   Glycerol 3-phosphate [periplasm] + Phosphate [cytosol] => Glycerol 3-phosphate [cytosol] + Phosphate [periplasm]
   Genes: k141_47_19
   Rhea 29015, 29016; MetaNetX MNXR100321

81. Glycerol transport via channel (periplasm) (GLYCtpp)
   Glycerol [cytosol] <=> Glycerol [periplasm]
   Genes: k141_44_60 (can also be spontaneous)
   Rhea 29675, 29676; MetaNetX MNXR100343

82. Glycine transport via facillitated diffusion (GLYtpp)
   Glycine [cytosol] <=> Glycine [periplasm]

83. Glutathione export via ABC system (cytoplasm to periplasm) (GTHRDabc2pp)
   ATP [cytosol] + Reduced glutathione [cytosol] + H2O [cytosol] => ADP [cytosol] + Reduced glutathione [periplasm] + H+ [cytosol] + Phosphate [cytosol]
   Genes: k141_29_123 or k141_53_16
   Rhea 29787, 29788; MetaNetX MNXR100447

84. Guanine transport in via proton symport (periplasm) (GUAt2pp)
   Guanine [periplasm] + H+ [periplasm] => Guanine [cytosol] + H+ [cytosol]
   Genes: k141_131_18
   MetaNetX MNXR100466

85. Guanine transport via diffusion (periplasm) (GUAtpp)
   Guanine [periplasm] <=> Guanine [cytosol]
   Genes: k141_131_18
   MetaNetX MNXR100465

86. Bicarbonate transport (Na/HCO3 cotransport periplasme) (H2CO3_NAt_syn)
   Bicarbonate [periplasm] + Sodium [periplasm] => Bicarbonate [cytosol] + Sodium [cytosol]
   Genes: k141_92_84
   MetaNetX MNXR100485

87. H2O transport via diffusion (periplasm) (H2Otpp)
   H2O [periplasm] <=> H2O [cytosol]
   Genes: k141_44_60 (can also be spontaneous)
   Rhea 29667, 29668; MetaNetX MNXR98641

88. Mercury  Hg2  transport via diffusion  periplasm to cytoplasm (HG2tppi)
   Mercury charged 2 [periplasm] => Mercury charged 2 [cytosol]

89. L-histidine transport via ABC system (periplasm) (HISabcpp), EC 3.6.3.21
   ATP [cytosol] + H2O [cytosol] + L-Histidine [periplasm] => ADP [cytosol] + H+ [cytosol] + L-Histidine [cytosol] + Phosphate [cytosol]
   Genes: k141_29_106 or k141_46_5 or k141_82_9
   Rhea 29891, 29892; MetaNetX MNXR100644

90. L-isoleucine transport via ABC system (periplasm) (ILEabcpp)
   ATP [cytosol] + H2O [cytosol] + L-Isoleucine [periplasm] => ADP [cytosol] + H+ [cytosol] + L-Isoleucine [cytosol] + Phosphate [cytosol]
   Genes: k141_53_16 or k141_82_9 or k141_95_1 or (k141_150_40 and k141_95_1)
   Rhea 29819, 29820; MetaNetX MNXR100821

91. Indole transport via proton symport, irreversible (periplasm) (INDOLEt2pp)
   H+ [periplasm] + Indole [periplasm] => H+ [cytosol] + Indole [cytosol]
   Genes: k141_39_22 or (k141_132_36 and k141_28_4) or (k141_132_36 and k141_39_22) or (k141_39_22 and k141_46_12)
   Rhea 29227, 29228; MetaNetX MNXR100835

92. L-alanyl-D-glutamate transport in via proton symport (periplasm) (LALADGLUtpp)
   L-alanine-D-glutamate [periplasm] + H+ [periplasm] => L-alanine-D-glutamate [cytosol] + H+ [cytosol]
   Genes: k141_79_8
   Rhea 35123, 35124; MetaNetX MNXR101004

93. L-alanyl-L-glutamate transport in via proton symport (periplasm) (LALALGLUtpp)
   L-alanine-L-glutamate [periplasm] + H+ [periplasm] => L-alanine-L-glutamate [cytosol] + H+ [cytosol]
   Genes: k141_79_8
   Rhea 35131, 35132; MetaNetX MNXR101006

94. L-leucine transport via ABC system (periplasm) (LEUabcpp)
   ATP [cytosol] + H2O [cytosol] + L-Leucine [periplasm] => ADP [cytosol] + H+ [cytosol] + L-Leucine [cytosol] + Phosphate [cytosol]
   Genes: k141_29_106 or k141_53_16 or k141_82_9 or k141_95_1 or (k141_150_40 and k141_95_1)
   Rhea 29807, 29808; MetaNetX MNXR101054

95. L-Lyxose transport via proton symport (periplasm) (LYXt2pp)
   H+ [periplasm] + L-Lyxose [periplasm] => H+ [cytosol] + L-Lyxose [cytosol]
   Genes: k141_47_59
   MetaNetX MNXR101271

96. Maltohexaose transport via ABC system (periplasm) (MALTHXabcpp)
   ATP [cytosol] + H2O [cytosol] + Maltohexaose [periplasm] => ADP [cytosol] + H+ [cytosol] + Maltohexaose [cytosol] + Phosphate [cytosol]
   Genes: k141_64_7
   MetaNetX MNXR101353

97. Maltose transport via ABC system (periplasm) (MALTabcpp), EC 3.6.3.19
   ATP [cytosol] + H2O [cytosol] + Maltose [periplasm] => ADP [cytosol] + H+ [cytosol] + Maltose [cytosol] + Phosphate [cytosol]
   Genes: k141_64_7
   Rhea 22132, 22133; MetaNetX MNXR101362

98. Malate transport via proton symport (3 H) (periplasm) (MALt2_3pp)
   3 H+ [periplasm] + L-Malate [periplasm] => 3 H+ [cytosol] + L-Malate [cytosol]
   Genes: k141_152_33
   MetaNetX MNXR101371

99. Mannose-6-phosphate transport via phosphate antiport (periplasm) (MAN6Pt6_2pp)
   D-Mannose 6-phosphate [periplasm] + 2 Phosphate [cytosol] => D-Mannose 6-phosphate [cytosol] + 2 Phosphate [periplasm]
   Genes: k141_47_19
   MetaNetX MNXR101384

100. Cytosine transport in via proton symport  periplasm (MCSNtpp)
   5-Methylcytosine [periplasm] + H+ [periplasm] => 5-Methylcytosine [cytosol] + H+ [cytosol]

101. Methanol reversible transport via diffusion (periplasm) (MEOHtrpp)
   Methanol [periplasm] <=> Methanol [cytosol]
   Genes: none (spontaneous)
   Rhea 34871, 34872; MetaNetX MNXR101464

102. 1-O-methyl-Beta-D-glucuronate transport via proton symport (periplasm) (METGLCURt2pp)
   H+ [periplasm] + 1-O-methyl-Beta-D-glucuronate [periplasm] => H+ [cytosol] + 1-O-methyl-Beta-D-glucuronate [cytosol]
   Genes: k141_150_29

103. L-methionine transport via ABC system (periplasm) (METabcpp)
   ATP [cytosol] + H2O [cytosol] + L-Methionine [periplasm] => ADP [cytosol] + H+ [cytosol] + L-Methionine [cytosol] + Phosphate [cytosol]
   Genes: k141_62_18 or k141_82_9 or (k141_44_26 and k141_62_18) or (k141_44_27 and k141_62_18)
   Rhea 29779, 29780; MetaNetX MNXR101489

104. Magnesium transport in via proton symport (periplasm) (MGt2pp)
   H+ [periplasm] + Magnesium [periplasm] => H+ [cytosol] + Magnesium [cytosol]
   Genes: k141_29_5
   MetaNetX MNXR101553

105. Passive diffusion (M_XYLtpp)
   M-Xylene [periplasm] <=> M-Xylene [cytosol]
   MetaNetX MNXR101794

106. Ammonia transport out via proton antiport (NH4t3pp)
   H+ [periplasm] + Ammonium [cytosol] => H+ [cytosol] + Ammonium [periplasm]
   Genes: k141_62_25

107. Nitrate transport via ABC system (periplasm) (NO3abcpp), EC 3.6.3.26
   ATP [cytosol] + H2O [cytosol] + Nitrate [periplasm] => ADP [cytosol] + H+ [cytosol] + Nitrate [cytosol] + Phosphate [cytosol]
   Genes: k141_64_7
   Rhea 13181, 13182; MetaNetX MNXR101991

108. Ornithine transport via ABC system (periplasm) (ORNabcpp), EC 3.6.3.21
   ATP [cytosol] + H2O [cytosol] + Ornithine [periplasm] => ADP [cytosol] + H+ [cytosol] + Ornithine [cytosol] + Phosphate [cytosol]
   Genes: k141_46_5
   Rhea 29883, 29884; MetaNetX MNXR102222

109. Phosphatidate transport via ABC system (n-C12:0, periplasm) (PA120abcpp)
   ATP [cytosol] + H2O [cytosol] + 1,2-didodecanoyl-sn-glycerol 3-phosphate [cytosol] => ADP [cytosol] + H+ [cytosol] + 1,2-didodecanoyl-sn-glycerol 3-phosphate [periplasm] + Phosphate [cytosol]
   Genes: k141_29_123
   MetaNetX MNXR102304

110. Phosphatidate transport via ABC system (n-C14:0, periplasm) (PA140abcpp)
   ATP [cytosol] + H2O [cytosol] + 1,2-ditetradecanoyl-sn-glycerol 3-phosphate [cytosol] => ADP [cytosol] + H+ [cytosol] + 1,2-ditetradecanoyl-sn-glycerol 3-phosphate [periplasm] + Phosphate [cytosol]
   Genes: k141_29_123
   MetaNetX MNXR102305

111. Phosphatidate transport via ABC system (n-C14:1, periplasm) (PA141abcpp)
   ATP [cytosol] + H2O [cytosol] + 1,2-ditetradec-7-enoyl-sn-glycerol 3-phosphate [cytosol] => ADP [cytosol] + H+ [cytosol] + 1,2-ditetradec-7-enoyl-sn-glycerol 3-phosphate [periplasm] + Phosphate [cytosol]
   Genes: k141_29_123
   MetaNetX MNXR102306

112. Phosphatidate transport via ABC system (n-C16:0, periplasm) (PA160abcpp)
   ATP [cytosol] + H2O [cytosol] + 1,2-dihexadecanoyl-sn-glycerol 3-phosphate [cytosol] => ADP [cytosol] + H+ [cytosol] + 1,2-dihexadecanoyl-sn-glycerol 3-phosphate [periplasm] + Phosphate [cytosol]
   Genes: k141_29_123
   MetaNetX MNXR102307

113. Phosphatidate transport via ABC system (n-C16:1, periplasm) (PA161abcpp)
   ATP [cytosol] + H2O [cytosol] + 1,2-dihexadec-9-enoyl-sn-glycerol 3-phosphate [cytosol] => ADP [cytosol] + H+ [cytosol] + 1,2-dihexadec-9-enoyl-sn-glycerol 3-phosphate [periplasm] + Phosphate [cytosol]
   Genes: k141_29_123
   MetaNetX MNXR102308